AGORA2 Escherichia coli KTE94: ROS detoxification
Organism: Escherichia coli KTE94
3 reactions and 9 genes.

reaction | equation | compartment | EC | gene rule | PMID
SPODM: Superoxide Dismutase | 2 H+ + 2 superoxide -> Hydrogen peroxide + O2 | cytosol | 1.15.1.1 | WGW_RS03130 or (WP_000007283.1 or WGW_RS15185) or WGW_RS15230 or WP_001682918.1 | -
THIORDXi: hydrogen peroxide reductase (thioredoxin) | Hydrogen peroxide + Reduced thioredoxin -> 2 H2O + Oxidized thioredoxin | cytosol | 1.11.1.7 | WGW_RS03840 or WP_001267176.1 | -
r0010: Hydrogen-Peroxide:Hydrogen-Peroxide Oxidoreductase Ec:1.11.1.6 | 2 Hydrogen peroxide -> 2 H2O + O2 | cytosol | 1.11.1.6 | (WGW_RS14815 or WGW_RS02940) or (WGW_RS02940 or WGW_RS14815) | -